AGORA 1.03 Blautia obeum ATCC 29174: Valine, leucine, and isoleucine metabolism
Organism: Blautia obeum ATCC 29174
22 reactions and 14 genes.

1. (R)-2,3-Dihydroxy-3-methylpentanoate:NADP+ oxidoreductase
   (R)-2,3-Dihydroxy-3-methylpentanoate + NADP+ <=> (R)-3-Hydroxy-3-methyl-2-oxopentanoate + H+ + NADPH  (cytosol)
   Genes: g.1354.peg.1493 or g.1354.peg.1493

2. (S)-2-Aceto-2-hydroxybutanoate isomerase
   (S)-2-Aceto-2-hydroxybutanoate <=> (R)-3-Hydroxy-3-methyl-2-oxopentanoate  (cytosol)
   Genes: g.1354.peg.1493 or g.1354.peg.1493

3. dihydroxy-acid dehydratase (2,3-dihydroxy-3-methylbutanoate), EC 4.2.1.9
   (R)-2,3-Dihydroxy-3-methylbutanoate => 3-methyl-2-oxobutanoate + H2O  (cytosol)
   Genes: g.1354.peg.2584

4. 3-methyl-2-oxobutanoate synthase
   3-Carboxy-3-hydroxy-4-methylpentanoate + CoA + H+ <=> 3-methyl-2-oxobutanoate + Acetyl-CoA + H2O  (cytosol)
   Genes: g.1354.peg.1906

5. 2-oxoisovalerate dehydrogenase (acylating; 3-methyl-2-oxobutanoate), EC 1.2.1.25
   3-methyl-2-oxobutanoate + CoA + NAD+ => CO2 + isobutyryl-CoA(4-) + NADH  (cytosol)

6. Valine Transaminase, EC 2.6.1.42, 2.6.1.6
   2-Oxoglutarate + L-valine <=> 3-methyl-2-oxobutanoate + L-glutamate(1-)  (cytosol)
   Genes: g.1354.peg.2055

7. Isoleucine Transaminase, EC 2.6.1.42
   2-Oxoglutarate + L-isoleucine <=> 3-methyl-2-oxopentanoate + L-glutamate(1-)  (cytosol)
   Genes: g.1354.peg.2055

8. 2-oxoisovalerate dehydrogenase (acylating; 3-methyl-2-oxopentanoate), EC 1.2.1, 1.2.1.25
   3-methyl-2-oxopentanoate + CoA + NAD+ => 2-methylbutanoyl-CoA(4-) + CO2 + NADH  (cytosol)
   Genes: unknown gene

9. Leucine Transaminase, EC 2.6.1.42, 2.6.1.6, 2.6.1.67
   2-Oxoglutarate + L-leucine <=> 4-methyl-2-oxopentanoate + L-glutamate(1-)  (cytosol)
   Genes: g.1354.peg.2055

10. 2-oxoisovalerate dehydrogenase (acylating; 4-methyl-2-oxopentaoate), EC 1.2.1, 1.2.1.25
   4-methyl-2-oxopentanoate + CoA + NAD+ <=> CO2 + Isovaleryl-CoA + NADH  (cytosol)
   Genes: unknown gene

11. Dihydroxy-acid dehydratase (2,3-dihydroxy-3-methylpentanoate), EC 4.2.1.9
   (R)-2,3-Dihydroxy-3-methylpentanoate => 3-methyl-2-oxopentanoate + H2O  (cytosol)
   Genes: g.1354.peg.2584

12. 3-isopropylmalate dehydrogenase (EC 1.1.1.85)
   3-Carboxy-2-hydroxy-4-methylpentanoate + NAD+ <=> 3-Carboxy-4-methyl-2-oxopentanoate + H+ + NADH  (cytosol)
   Genes: g.1354.peg.2983 or g.1354.peg.2983

13. 2-Oxo-4-methyl-3-carboxypentanoate decarboxylation, EC 1.1.1.85
   3-Carboxy-4-methyl-2-oxopentanoate + H+ => 4-methyl-2-oxopentanoate + CO2  (cytosol)
   Genes: g.1354.peg.2983

14. 3-isopropylmalate dehydratase, EC 4.2.1.33
   3-Carboxy-2-hydroxy-4-methylpentanoate <=> 2-Isopropylmaleate + H2O  (cytosol)
   Genes: (g.1354.peg.1881 or g.1354.peg.1139) or (g.1354.peg.1119 or g.1354.peg.1778) or ((g.1354.peg.1881 or g.1354.peg.1139) and (g.1354.peg.1778 or g.1354.peg.1119))

15. 2-isopropylmalate hydratase, EC 4.2.1.33
   2-Isopropylmaleate + H2O <=> 3-Carboxy-3-hydroxy-4-methylpentanoate  (cytosol)
   Genes: (g.1354.peg.1139 or g.1354.peg.1881) or (g.1354.peg.1119 or g.1354.peg.1778) or ((g.1354.peg.1881 or g.1354.peg.1139) and (g.1354.peg.1119 or g.1354.peg.1778))

16. ketol-acid reductoisomerase (2,3-dihydroxy-3-methylbutanoate), EC 1.1.1.383, 1.1.1.86
   (R)-2,3-Dihydroxy-3-methylbutanoate + NADP+ <=> (S)-2-Acetolactate + H+ + NADPH  (cytosol)
   Genes: g.1354.peg.1493 or g.1354.peg.1493

17. 2-Acetolactate pyruvate-lyase (carboxylating), EC 2.2.1.6
   (S)-2-Acetolactate + Thiamine diphosphate <=> Hydroxy ethyl Thiamin diphosphate + pyruvate  (cytosol)
   Genes: (g.1354.peg.2252 or g.1354.peg.2738) and (g.1354.peg.1597 or g.1354.peg.2225)

18. (S)-2-Aceto-2-hydroxybutanoate pyruvate-lyase (carboxylating)
   2-Oxobutanoate + Hydroxy ethyl Thiamin diphosphate <=> (S)-2-Aceto-2-hydroxybutanoate + Thiamine diphosphate  (cytosol)
   Genes: (g.1354.peg.2738 or g.1354.peg.2252) and (g.1354.peg.2225 or g.1354.peg.1597)

19. pyruvatethiamin diphosphate acetaldehydetransferase
   H+ + pyruvate + Thiamine diphosphate => CO2 + Hydroxy ethyl Thiamin diphosphate  (cytosol)
   Genes: (g.1354.peg.2252 or g.1354.peg.2738) and (g.1354.peg.2225 or g.1354.peg.1597)

20. (S)-2-Acetolactate isomerase
   (S)-2-Acetolactate <=> 2-Oxo-3-hydroxyisovalerate  (cytosol)
   Genes: g.1354.peg.1493

21. ketol-acid reductoisomerase (2,3-dihydroxy-3-methylbutanoate)
   (R)-2,3-Dihydroxy-3-methylbutanoate + NADP+ <=> 2-Oxo-3-hydroxyisovalerate + H+ + NADPH  (cytosol)
   Genes: g.1354.peg.1493 or g.1354.peg.1493

22. methylmalonate-semialdehyde dehydrogenase (propanol), EC 1.2.1.87
   CoA + NAD+ + Propanal => H+ + NADH + Propanoyl-CoA  (cytosol)
   Genes: g.1354.peg.2489